AGORA2 Clostridium clostridioforme YL32, a genome-scale metabolic model of Clostridium clostridioforme YL32: subsystems with one or two reactions

Carbon fixation pathways in prokaryotes
- 3-hydroxypropanoyl-CoA(4-) <=> H2O + acryloyl-CoA(4-) in the cytosol. 3-Hydroxypropionyl-CoA hydro-lyase, encoded by Clostridium_clostridioforme_YL32__.RAST.CDS.1678.

Methane metabolism
- D-arabino-6-Phospho-hex-3-ulose <=> D-Fructose 6-phosphate in the cytosol. 6-phospho-3-hexuloisomerase (EC 5.3.1.27), encoded by Clostridium_clostridioforme_YL32__.RAST.CDS.2322.

Glutathione metabolism
- L-cysteinylglycine + H2O => L-cysteine + Glycine in the cytosol. Alanyl Aminopeptidase (Cys-Gly) (EC 3.4.11.1, 3.4.11.2, 3.4.11.23, 3.4.13.-, 3.4.13.18), encoded by (Clostridium_clostridioforme_YL32__.RAST.CDS.5613 or Clostridium_clostridioforme_YL32__.RAST.CDS.3676) or (Clostridium_clostridioforme_YL32__.RAST.CDS.4515 or Clostridium_clostridioforme_YL32__.RAST.CDS.6320) or Clostridium_clostridioforme_YL32__.RAST.CDS.7300.
- L-cysteinylglycine + L-glutamate => Reduced glutathione + H2O in the cytosol. Gamma-glutamyltransferase (EC 2.3.2.2), no gene assigned.

Biotin metabolism
- Holocarboxylase (biotin covalent bound to Lys residue of apoC) + ATP + Bicarbonate => ADP + Carboxybiotin-carboxyl-carrier protein + H+ + phosphate in the cytosol. biotin-carboxyl-carrier-protein:carbon-dioxide ligase (ADP-forming), encoded by Clostridium_clostridioforme_YL32__.RAST.CDS.7817 and unknown gene and (Clostridium_clostridioforme_YL32__.RAST.CDS.1671 or Clostridium_clostridioforme_YL32__.RAST.CDS.7815) and Clostridium_clostridioforme_YL32__.RAST.CDS.7348.
- S-Adenosyl-L-methionine + Dethiobiotin + Sulfur => Biotin + 5-Deoxyadenosine + H+ + L-methionine in the cytosol. Biotin synthase (EC 2.8.1.6), encoded by Clostridium_clostridioforme_YL32__.RAST.CDS.5219.

Others
- Choline => Acetaldehyde + trimethylamine in the cytosol. Choline-TMA lyase (EC 4.3.99.4), no gene assigned.
- H2O + Peptide-L-methionine + Oxidized thioredoxin <=> Peptide-L-methionine (R)-S-oxide + Reduced thioredoxin in the cytosol. Peptide-methionine thioredoxin-disulfide S-oxidoreductase, encoded by Clostridium_clostridioforme_YL32__.RAST.CDS.1825.

Benzoate degradation
- 2-Carboxy-2,5-dihydro-5-oxofuran-2-acetate + H+ => 5-Oxo-4,5-dihydrofuran-2-acetate + CO2 in the cytosol. 4-carboxymuconolactone decarboxylase (EC 4.1.1.44), encoded by Clostridium_clostridioforme_YL32__.RAST.CDS.3335 or Clostridium_clostridioforme_YL32__.RAST.CDS.3325 or Clostridium_clostridioforme_YL32__.RAST.CDS.6556.

Nucleotide sugar metabolism
- dTTP + D-Glucose 1-phosphate + H+ => dTDP-glucose(2-) + Diphosphate in the cytosol. Glucose-1-Phosphate Thymidylyltransferase (EC 2.7.7.24), encoded by Clostridium_clostridioforme_YL32__.RAST.CDS.6296.
- dTDP-glucose(2-) => dTDP-4-dehydro-6-deoxy-alpha-D-glucose(2-) + H2O in the cytosol. DTDPglucose 4, 6-Dehydratase (EC 4.2.1.46), encoded by Clostridium_clostridioforme_YL32__.RAST.CDS.2887 or Clostridium_clostridioforme_YL32__.RAST.CDS.6295.

tRNA Charging
- ATP + L-glutamate + tRNA (Glu) => AMP + L-Glutamyl-tRNA(Glu) + Diphosphate in the cytosol. Glutamyl-tRNA synthetase (EC 6.1.1.17), encoded by Clostridium_clostridioforme_YL32__.RAST.CDS.767.

Miscellaneous
- CO2 + H2O <=> H+ + Bicarbonate in the cytosol. Carboxylic Acid Dissociation (EC 4.2.1.1), no gene assigned.

Squalene and cholesterol synthesis
- CoA + H+ + Hydroxymethylglutaryl-CoA <=> Acetoacetyl-CoA + Acetyl-CoA + H2O in the cytosol. Hydroxymethylglutaryl CoA synthase (EC 2.3.3.10), encoded by Clostridium_clostridioforme_YL32__.RAST.CDS.1682.
- Isopentenyl diphosphate <=> Dimethylallyl diphosphate in the cytosol. Isopentenyl-Diphosphate D-Isomerase (EC 5.3.3.2), encoded by Clostridium_clostridioforme_YL32__.RAST.CDS.4621.

Biosynthesis of siderophore group nonribosomal peptides
- H2O + Isochorismate => 2,3-Dihydro-2,3-dihydroxybenzoate + Pyruvate in the cytosol. isochorismatase (EC 3.3.2.1), encoded by Clostridium_clostridioforme_YL32__.RAST.CDS.1902.
- Isochorismate => Pyruvate + Salicylic acid, o-Hydroxybenzoic acid in the cytosol. Isochorismate pyruvate-lyase (salicylate-forming) (EC 4.1.99.-), encoded by Clostridium_clostridioforme_YL32__.RAST.CDS.2957.

Nitrogen metabolism
- 16 ATP + 8 Reduced ferredoxin + 16 H2O + 2 Nitrogen => 16 ADP + 8 Oxidized ferredoxin + 2 Hydrogen + 12 H+ + 4 Ammonium + 16 phosphate in the cytosol. Nitrogenase (EC 1.19.6.1), encoded by Clostridium_clostridioforme_YL32__.RAST.CDS.3773.

Naphthalene degradation
- 2-Methylnaphthalene + Fumarate => Naphthyl-2-methyl-succinic acid in the cytosol. Spore photoproduct lyase (EC 4.1.99.-), encoded by Clostridium_clostridioforme_YL32__.RAST.CDS.2957.
- Naphthyl-2-methyl-succinic acid + Succinyl-CoA <=> Naphthyl-2-methyl-succinyl-CoA + Succinate in the cytosol. Acetyl-CoA:acetoacetyl-CoA transferase, alpha subunit (EC 2.8.3.8) (EC 2.8.3.-), encoded by (Clostridium_clostridioforme_YL32__.RAST.CDS.4933 or Clostridium_clostridioforme_YL32__.RAST.CDS.4894 or Clostridium_clostridioforme_YL32__.RAST.CDS.7898 or Clostridium_clostridioforme_YL32__.RAST.CDS.4934) and Clostridium_clostridioforme_YL32__.RAST.CDS.4894.

Oxidative phosphorylation
- H2O + Diphosphate => H+ + 2 phosphate in the cytosol. Inorganic Diphosphatase (EC 3.6.1.1), encoded by Clostridium_clostridioforme_YL32__.RAST.CDS.812 or Clostridium_clostridioforme_YL32__.RAST.CDS.6058.

Lipoate metabolism
- ATP + Lipoate <=> lipoyl-AMP(1-) + Diphosphate in the cytosol. RE1944 (EC 2.3.1.65), encoded by Clostridium_clostridioforme_YL32__.RAST.CDS.5486.

Selenoamino acid metabolism
- ATP + H2O + Selenide => AMP + phosphate + Selenophosphate in the cytosol. Selenophosphate Synthase (EC 2.7.9.3), encoded by Clostridium_clostridioforme_YL32__.RAST.CDS.4768.

ROS detoxification
- 2 H+ + 2 superoxide => Hydrogen peroxide + O2 in the cytosol. Superoxide Dismutase (EC 1.15.1.1), encoded by Clostridium_clostridioforme_YL32__.RAST.CDS.7223.
- Hydrogen peroxide + Reduced thioredoxin => 2 H2O + Oxidized thioredoxin in the cytosol. hydrogen peroxide reductase (thioredoxin) (EC 1.11.1.7), encoded by Clostridium_clostridioforme_YL32__.RAST.CDS.6241 or Clostridium_clostridioforme_YL32__.RAST.CDS.4769 or Clostridium_clostridioforme_YL32__.RAST.CDS.7850.

Sulfur metabolism
- H+ + NADPH + Oxidized thioredoxin <=> NADP+ + Reduced thioredoxin in the cytosol. Thioredoxin reductase (EC 1.8.1.9), encoded by Clostridium_clostridioforme_YL32__.RAST.CDS.633 or Clostridium_clostridioforme_YL32__.RAST.CDS.7851 or Clostridium_clostridioforme_YL32__.RAST.CDS.3655.